iRP911 (SophiaSantos/DesignOptimizationMicrobialCommunities): Reactions with no subsystem (part 3 of 3)
Organism: an organism or community that the file does not name
931 reactions.

605. 0707
   ATP + 2 D-alanine <-> D-alanyl-D-alanine + Phosphate + ADP  (cytosol)

606. 0430
   L-alanine <-> D-alanine  (cytosol)

607. 0188
   ATP + L-phenylalanine -> AMP + dipi + L-phenylalanyl-tRNA(Phe)  (cytosol)

608. 0116
   L-valine + ATP -> AMP + L-valyl-tRNA(Val) + dipi  (cytosol)

609. 0117
   ATP + L-leucine -> AMP + dipi + L-leucyl-tRNA(Leu)  (cytosol)

610. 0118
   ATP + L-isoleucine -> AMP + dipi + L-isoleucyl-tRNA(Ile)  (cytosol)

611. 0224
   H2O + phosphoribosyl-ATP -> dipi + phosphoribosyl-AMP  (cytosol)

612. 0225
   phosphoribosyl-AMP + H2O -> phosphoribosylformimino-AICAR-pi  (cytosol)

613. 0226
   phosphoribosylformimino-AICAR-pi -> phosphoribulosylformimino-AICAR-pi  (cytosol)

614. 0702
   nicotinate-mononucleotide + ATP -> dipi + nicotinate-adenine-dinucleotide  (cytosol)

615. 0787
   ATP + nh3 + nicotinate-adenine-dinucleotide -> AMP + dipi + NAD+  (cytosol)

616. 0710
   Phosphate + deoxyuridine <-> uracil + deoxyribose-1-pi  (cytosol)

617. 0709
   thymidine + Phosphate <-> thymine + deoxyribose-1-pi  (cytosol)

618. 1002
   L-cysteine <-> L-alanine + thiI-persulfide  (cytosol)

619. 0585
   L-alanine + 6-carboxyhexanoyl-CoA -> CoA + CO2 + 7-keto-8-aminopelargonate  (cytosol)

620. 0436
   L-alanine + ATP -> AMP + dipi + L-alanyl-tRNA(Ala)  (cytosol)

621. 1003
   thiI-persulfide + adenylated-thiS -> AMP + thiS-thiI-acyl-disulfide  (cytosol)

622. 1004
   thiS-thiI-acyl-disulfide -> thiS-thiF-acyl-disulfide  (cytosol)

623. 0408
   L-cysteine + ATP -> AMP + dipi + L-cysteinyl-tRNA(Cys)  (cytosol)

624. 0475
   oxidized-thioredoxin + H+ + NADPH <-> NADP+ + reduced-thioredoxin  (cytosol)

625. 0474
   GDP + reduced-thioredoxin -> oxidized-thioredoxin + H2O + dGDP  (cytosol)

626. 0459
   dGMP + ATP <-> dGDP + ADP  (cytosol)

627. 0466
   ATP + dGDP -> dGTP + ADP  (cytosol)

628. 0975
   dGTP + H2O -> dGMP + dipi  (cytosol)

629. 0472
   reduced-thioredoxin + ADP -> oxidized-thioredoxin + H2O + dADP  (cytosol)

630. 0539
   ATP + dAMP <-> dADP + ADP  (cytosol)

631. 0465
   ATP + dADP -> dATP + ADP  (cytosol)

632. 0973
   dATP + H2O -> dipi + dAMP  (cytosol)

633. 0470
   reduced-thioredoxin + UDP -> oxidized-thioredoxin + H2O + dUDP  (cytosol)

634. 0462
   ATP + dUDP -> dUTP + ADP  (cytosol)

635. 0486
   dUTP + H2O -> dipi + dUMP  (cytosol)

636. 0471
   reduced-thioredoxin + CDP -> oxidized-thioredoxin + dCDP + H2O  (cytosol)

637. 0463
   dCDP + ATP -> dCTP + ADP  (cytosol)

638. 0976
   H2O + dCTP -> dipi + dCMP  (cytosol)

639. 0483
   H2O + dCTP -> dUTP + nh3  (cytosol)

640. 0985
   adenosine-3',5'-bispi + H2O -> AMP + Phosphate  (cytosol)

641. 0180
   N-(5-phospho-beta-D-ribosyl)-anthranilate -> 1-(2-carboxyphenylamino)-1-deoxy-D-ribulose-5-pi  (cytosol)

642. 0191
   1-(2-carboxyphenylamino)-1-deoxy-D-ribulose-5-pi -> indole-3-glycerol-pi + H2O + CO2  (cytosol)

643. 0749
   tetradecanoyl-CoA + FAD <-> FADH2 + trans-tetradec-2-enoyl-CoA  (cytosol)

644. 0904
   trans-tetradec-2-enoyl-CoA <-> cis-tetradec-3-enoyl-CoA  (cytosol)

645. 0822
   trans-tetradec-2-enoyl-CoA + H2O <-> (3S)-3-hydroxytetradecanoyl-CoA  (cytosol)

646. 0894
   (3S)-3-hydroxytetradecanoyl-CoA + NAD+ <-> H+ + 3-oxotetradecanoyl-CoA + NADH  (cytosol)

647. 0883
   (3S)-3-hydroxytetradecanoyl-CoA <-> (3R)-3-hydroxytetradecanoyl-CoA  (cytosol)

648. 0650
   (3R)-3-hydroxytetradecanoyl-CoA + H2O -> CoA + (3R)-3-hydroxytetradecanoate  (cytosol)

649. 0657
   tetradecanoyl-CoA + H2O -> CoA + tetradecanoate  (cytosol)

650. 0617
   dephospho-CoA + ATP -> CoA + ADP  (cytosol)

651. 0941
   H2O + UDP-2,3-bis(3-hydroxymyristoyl)glucosamine -> UMP + 2,3-bis(3-hydroxymyristoyl)-b-D-glucosaminyl-1-pi  (cytosol)

652. 0846
   2,3-bis(3-hydroxymyristoyl)-b-D-glucosaminyl-1-pi + UDP-2,3-bis(3-hydroxymyristoyl)glucosamine -> lipid-A-disaccharide + UDP  (cytosol)

653. 0714
   ATP + lipid-A-disaccharide <-> lipid-IVA + ADP  (cytosol)

654. 0716
   CMP-3-deoxy-D-manno-octulosonate + lipid-IVA <-> (KDO)-lipid-IVA + CMP  (cytosol)

655. 0708
   UDP-3-O-(3-hydroxymyristoyl)-N-acetylglucosamine + H2O -> Acetate + UDP-3-O-(3-hydroxymyristoyl)glucosamine  (cytosol)

656. 0530
   Phosphate + hexadec-9-enoyl-[acyl-carrier-protein] -> [acyl-carrier-protein] + hexadec-9-enoyl-pi  (cytosol)

657. 0719
   H2O + hexadec-9-enoyl-pi -> 9-hexadecenoate + Phosphate  (cytosol)

658. 0532
   octadec-9-enoyl-[acyl-carrier-protein] + Phosphate -> octadec-9-enoyl-pi + [acyl-carrier-protein]  (cytosol)

659. 0721
   octadec-9-enoyl-pi + H2O -> 9-octadecenoate + Phosphate  (cytosol)

660. 0336
   1-octadecanoyl-sn-glycerol-3-pi + octadecanoyl-[acyl-carrier-protein] -> [acyl-carrier-protein] + 1,2-dioctadecanoyl-sn-glycerol-3-pi  (cytosol)

661. 0531
   octadecanoyl-[acyl-carrier-protein] + Phosphate -> octadecanoyl-pi + [acyl-carrier-protein]  (cytosol)

662. 0720
   octadecanoyl-pi + H2O -> octadecanoate + Phosphate  (cytosol)

663. 0536
   octadecanoyl-pi + sn-glycerol-3-pi -> 1-octadecanoyl-sn-glycerol-3-pi + Phosphate  (cytosol)

664. 0334
   hexadecanoyl-[acyl-carrier-protein] + 1-hexadecanoyl-sn-glycerol-3-pi -> 1,2-dihexadecanoyl-sn-glycerol-3-pi + [acyl-carrier-protein]  (cytosol)

665. 0347
   hexadecanoyl-[acyl-carrier-protein] + malonyl-[acyl-carrier-protein] -> 3-oxooctadecanoyl-[acyl-carrier-protein] + [acyl-carrier-protein] + CO2  (cytosol)

666. 0360
   H+ + 3-oxooctadecanoyl-[acyl-carrier-protein] + NADPH <-> NADP+ + (3R)-3-hydroxyoctadecanoyl-[acyl-carrier-protein]  (cytosol)

667. 0373
   (3R)-3-hydroxyoctadecanoyl-[acyl-carrier-protein] <-> trans-octadec-2-enoyl-[acyl-carrier-protein] + H2O  (cytosol)

668. 0385
   H+ + NADPH + trans-octadec-2-enoyl-[acyl-carrier-protein] -> NADP+ + octadecanoyl-[acyl-carrier-protein]  (cytosol)

669. 0529
   hexadecanoyl-[acyl-carrier-protein] + Phosphate -> hexadecanoyl-pi + [acyl-carrier-protein]  (cytosol)

670. 0718
   hexadecanoyl-pi + H2O -> hexadecanoate + Phosphate  (cytosol)

671. 0534
   hexadecanoyl-pi + sn-glycerol-3-pi -> Phosphate + 1-hexadecanoyl-sn-glycerol-3-pi  (cytosol)

672. 0751
   octadecanoyl-CoA + FAD <-> FADH2 + trans-octadec-2-enoyl-CoA  (cytosol)

673. 0906
   trans-octadec-2-enoyl-CoA <-> cis-octadec-3-enoyl-CoA  (cytosol)

674. 0824
   trans-octadec-2-enoyl-CoA + H2O <-> (3S)-3-hydroxyoctadecanoyl-CoA  (cytosol)

675. 0896
   NAD+ + (3S)-3-hydroxyoctadecanoyl-CoA <-> H+ + NADH + 3-oxooctadecanoyl-CoA  (cytosol)

676. 0885
   (3S)-3-hydroxyoctadecanoyl-CoA <-> (3R)-3-hydroxyoctadecanoyl-CoA  (cytosol)

677. 0652
   (3R)-3-hydroxyoctadecanoyl-CoA + H2O -> CoA + (3R)-3-hydroxyoctadecanoate  (cytosol)

678. 0659
   H2O + octadecanoyl-CoA -> CoA + octadecanoate  (cytosol)

679. 0495
   XMP + H2O <-> xanthosine + Phosphate  (cytosol)

680. 0494
   IMP + H2O <-> inosine + Phosphate  (cytosol)

681. 0683
   acetyl-CoA + spermidine <-> N-acetylspermidine + CoA  (cytosol)

682. 0633
   ptcr + spermidine -> 1,3-diaminopropane + sym-homospermidine  (cytosol)

683. 0634
   2 ptcr -> nh3 + sym-homospermidine  (cytosol)

684. 0816
   maltose + acetyl-CoA <-> CoA + acetylmaltose  (cytosol)

685. 0171
   H+ + ATP + HCO3- + acetyl-CoA -> malonyl-CoA + Phosphate + ADP  (cytosol)

686. 0586
   malonyl-CoA + Phosphate + ADP <-> 2 H+ + ATP + 6-carboxyhexanoyl-CoA + HCO3-  (cytosol)

687. 0044
   propionyl-CoA + H+ + ATP + HCO3- -> Phosphate + ADP + (S)-methylmalonyl-CoA  (cytosol)

688. 0045
   (S)-methylmalonyl-CoA <-> (R)-methylmalonyl-CoA  (cytosol)

689. 0700
   H2O + CO2 <-> H+ + HCO3-  (cytosol)

690. 0696
   H+ + cyanate + HCO3- -> CO2 + carbamate  (cytosol)

691. 1029
   H+ + carbamate -> nh3 + CO2  (cytosol)

692. 0170
   malonyl-CoA -> CO2 + acetyl-CoA  (cytosol)

693. 0423
   D-glucosamine-1-pi + acetyl-CoA -> CoA + N-acetyl-glucosamine-1-pi  (cytosol)

694. 0422
   UTP + N-acetyl-glucosamine-1-pi -> dipi + UDP-N-acetyl-D-glucosamine  (cytosol)

695. 0704
   N-acetylmuramoyl-pentapeptide-diphosphoundecaprenol + UDP-N-acetyl-D-glucosamine -> N-acetylglucosamine--N-acetylmuramyl-(pentapeptide)-pyrophosphoryl-undecaprenol + UDP  (cytosol)

696. 0801
   H2O + UDP-N-acetyl-D-glucosamine -> N-acetyl-D-mannosamine + UDP  (cytosol)

697. 0022
   (S)-malate + CoA + ATP -> Phosphate + ADP + (S)-malyl-CoA  (cytosol)

698. 0989
   H2O + (S)-malyl-CoA -> (S)-malate + CoA  (cytosol)

699. 0054
   (S)-malate + NAD+ -> H+ + Pyruvate + NADH + CO2  (cytosol)

700. 0090
   (S)-malate + UQ -> UQH2 + oxaloac  (cytosol)

701. 0110
   NAD+ + H2O + glycolaldehyde -> H+ + NADH + Glycolate C2H3O3  (cytosol)

702. 0604
   7,8-dihydroneopterin-tripi -> 6-pyruvoyl-tetrahydropterin + tripi  (cytosol)

703. 0228
   oxalyl-CoA -> CO2 + formyl-CoA  (cytosol)

704. 0176
   propionyl-CoA + Phosphate <-> propionylpi + CoA  (cytosol)

705. 0108
   ATP + propanoate <-> propionylpi + ADP  (cytosol)

706. 0879
   (S)-3-hydroxybutanoyl-CoA <-> (R)-3-hydroxybutanoyl-CoA  (cytosol)

707. 0889
   (3S)-3-hydroxy-cis-octadec-11-enoyl-CoA <-> (3R)-3-hydroxy-cis-octadec-11-enoyl-CoA  (cytosol)

708. 0493
   AMP + H2O <-> Phosphate + adenosine  (cytosol)

709. 0726
   geranylfarnesyl-dipi + isopentenyl-dipi -> dipi + all-trans-hexaprenyl-dipi  (cytosol)

710. 0727
   all-trans-hexaprenyl-dipi + isopentenyl-dipi -> dipi + all-trans-heptaprenyl-dipi  (cytosol)

711. 0725
   all-trans-geranyl-geranyl-dipi + isopentenyl-dipi -> dipi + geranylfarnesyl-dipi  (cytosol)

712. 0515
   isopentenyl-dipi + geranyl-dipi -> all-trans-farnesyl-dipi + dipi  (cytosol)

713. 0516
   all-trans-farnesyl-dipi + isopentenyl-dipi -> dipi + all-trans-geranyl-geranyl-dipi  (cytosol)

714. 0517
   2 all-trans-geranyl-geranyl-dipi -> dipi + prephytoe-dipi  (cytosol)

715. 0518
   prephytoe-dipi -> dipi + phytoe  (cytosol)

716. 0638
   all-trans-farnesyl-dipi + isopentenyl-dipi -> dipi + 2-cis,6-trans,10-trans-geranylgeranyl-dipi  (cytosol)

717. 0639
   2-cis,6-trans,10-trans-geranylgeranyl-dipi + isopentenyl-dipi -> dipi + di-trans,poly-cis-pentaprenyl-dipi  (cytosol)

718. 0640
   isopentenyl-dipi + di-trans,poly-cis-pentaprenyl-dipi -> dipi + di-trans,poly-cis-hexaprenyl-dipi  (cytosol)

719. 0641
   di-trans,poly-cis-hexaprenyl-dipi + isopentenyl-dipi -> dipi + di-trans,poly-cis-heptaprenyl-dipi  (cytosol)

720. 0642
   isopentenyl-dipi + di-trans,poly-cis-heptaprenyl-dipi -> dipi + di-trans,poly-cis-octaprenyl-dipi  (cytosol)

721. 0643
   isopentenyl-dipi + di-trans,poly-cis-octaprenyl-dipi -> dipi + di-trans,poly-cis-nonaprenyldipi  (cytosol)

722. 0644
   isopentenyl-dipi + di-trans,poly-cis-nonaprenyldipi -> dipi + di-trans,poly-cis-decaprenyldipi  (cytosol)

723. 0645
   isopentenyl-dipi + di-trans,poly-cis-decaprenyldipi -> dipi + di-trans,poly-cis-undecaprenyl-dipi  (cytosol)

724. 0514
   isopentenyl-dipi + dimethylallyl-dipi -> dipi + geranyl-dipi  (cytosol)

725. 0512
   H+ + NADPH + 1-hydroxy-2-methyl-2-(E)-butenyl-4-dipi -> NADP+ + H2O + dimethylallyl-dipi  (cytosol)

726. 0793
   4-(phosphonooxy)-threonine + NAD+ <-> H+ + (2S)-2-amino-3-oxo-4-phosphonooxybutanoate + NADH  (cytosol)

727. 0938
   (2S)-2-amino-3-oxo-4-phosphonooxybutanoate -> 1-amino-propan-2-one-3-pi + CO2  (cytosol)

728. 0850
   precorrin-6A + H+ + NADPH <-> NADP+ + precorrin-6B  (cytosol)

729. 0741
   NAD+ + precorrin-2 <-> sirohydrochlorin + H+ + NADH  (cytosol)

730. 0742
   sirohydrochlorin + Fe2+ <-> 2 H+ + siroheme  (cytosol)

731. 0611
   precorrin-8x <-> hydrogenobyrinate  (cytosol)

732. 0350
   cis-tetradec-7-enoyl-[acyl-carrier-protein] + malonyl-[acyl-carrier-protein] -> [acyl-carrier-protein] + CO2 + 3-oxo-cis-hexadec-9-enoyl-[acyl-carrier-protein]  (cytosol)

733. 0363
   H+ + NADPH + 3-oxo-cis-hexadec-9-enoyl-[acyl-carrier-protein] <-> NADP+ + (3R)-3-hydroxy-cis-hexadec-9-enoyl-[acyl-carrier-protein]  (cytosol)

734. 0376
   (3R)-3-hydroxy-cis-hexadec-9-enoyl-[acyl-carrier-protein] <-> trans-3-cis-9-hexadecenoyl-[acyl-carrier-protein] + H2O  (cytosol)

735. 0388
   H+ + trans-3-cis-9-hexadecenoyl-[acyl-carrier-protein] + NADPH -> NADP+ + hexadec-9-enoyl-[acyl-carrier-protein]  (cytosol)

736. 0348
   cis-dec-3-enoyl-[acyl-carrier-protein] + malonyl-[acyl-carrier-protein] -> 3-oxo-cis-dodec-5-enoyl-[acyl-carrier-protein] + [acyl-carrier-protein] + CO2  (cytosol)

737. 0361
   3-oxo-cis-dodec-5-enoyl-[acyl-carrier-protein] + H+ + NADPH <-> NADP+ + (3R)-3-hydroxy-cis-dodec-5-enoyl-[acyl-carrier-protein]  (cytosol)

738. 0374
   (3R)-3-hydroxy-cis-dodec-5-enoyl-[acyl-carrier-protein] <-> trans-3-cis-5-dodecenoyl-[acyl-carrier-protein] + H2O  (cytosol)

739. 0386
   trans-3-cis-5-dodecenoyl-[acyl-carrier-protein] + H+ + NADPH -> NADP+ + cis-dodec-5-enoyl-[acyl-carrier-protein]  (cytosol)

740. 0349
   malonyl-[acyl-carrier-protein] + cis-dodec-5-enoyl-[acyl-carrier-protein] -> [acyl-carrier-protein] + CO2 + 3-oxo-cis-tetradec-7-enoyl-[acyl-carrier-protein]  (cytosol)

741. 0362
   H+ + NADPH + 3-oxo-cis-tetradec-7-enoyl-[acyl-carrier-protein] <-> NADP+ + (3R)-3-hydroxy-cis-tetradec-7-enoyl-[acyl-carrier-protein]  (cytosol)

742. 0375
   (3R)-3-hydroxy-cis-tetradec-7-enoyl-[acyl-carrier-protein] <-> trans-3-cis-7-tetradecenoyl-[acyl-carrier-protein] + H2O  (cytosol)

743. 0387
   trans-3-cis-7-tetradecenoyl-[acyl-carrier-protein] + H+ + NADPH -> NADP+ + cis-tetradec-7-enoyl-[acyl-carrier-protein]  (cytosol)

744. 0346
   tetradecanoyl-[acyl-carrier-protein] + malonyl-[acyl-carrier-protein] -> 3-oxohexadecanoyl-[acyl-carrier-protein] + [acyl-carrier-protein] + CO2  (cytosol)

745. 0359
   3-oxohexadecanoyl-[acyl-carrier-protein] + H+ + NADPH <-> NADP+ + (3R)-3-hydroxyhexadecanoyl-[acyl-carrier-protein]  (cytosol)

746. 0372
   (3R)-3-hydroxyhexadecanoyl-[acyl-carrier-protein] <-> trans-hexadec-2-enoyl-[acyl-carrier-protein] + H2O  (cytosol)

747. 0384
   trans-hexadec-2-enoyl-[acyl-carrier-protein] + H+ + NADPH -> NADP+ + hexadecanoyl-[acyl-carrier-protein]  (cytosol)

748. 0344
   decanoyl-[acyl-carrier-protein] + malonyl-[acyl-carrier-protein] -> [acyl-carrier-protein] + CO2 + 3-oxododecanoyl-[acyl-carrier-protein]  (cytosol)

749. 0356
   H+ + NADPH + 3-oxododecanoyl-[acyl-carrier-protein] <-> NADP+ + (3R)-3-hydroxydodecanoyl-[acyl-carrier-protein]  (cytosol)

750. 0370
   (3R)-3-hydroxydodecanoyl-[acyl-carrier-protein] <-> trans-dodec-2-enoyl-[acyl-carrier-protein] + H2O  (cytosol)

751. 0382
   H+ + NADPH + trans-dodec-2-enoyl-[acyl-carrier-protein] -> NADP+ + dodecanoyl-[acyl-carrier-protein]  (cytosol)

752. 0345
   dodecanoyl-[acyl-carrier-protein] + malonyl-[acyl-carrier-protein] -> 3-oxotetradecanoyl-[acyl-carrier-protein] + [acyl-carrier-protein] + CO2  (cytosol)

753. 0358
   H+ + NADPH + 3-oxotetradecanoyl-[acyl-carrier-protein] <-> NADP+ + (3R)-3-hydroxytetradecanoyl-[acyl-carrier-protein]  (cytosol)

754. 0371
   (3R)-3-hydroxytetradecanoyl-[acyl-carrier-protein] <-> H2O + trans-tetradec-2-enoyl-[acyl-carrier-protein]  (cytosol)

755. 0383
   H+ + NADPH + trans-tetradec-2-enoyl-[acyl-carrier-protein] -> NADP+ + tetradecanoyl-[acyl-carrier-protein]  (cytosol)

756. 0342
   hexanoyl-[acyl-carrier-protein] + malonyl-[acyl-carrier-protein] -> [acyl-carrier-protein] + CO2 + 3-oxooctanoyl-[acyl-carrier-protein]  (cytosol)

757. 0354
   H+ + NADPH + 3-oxooctanoyl-[acyl-carrier-protein] <-> NADP+ + (3R)-3-hydroxyoctanoyl-[acyl-carrier-protein]  (cytosol)

758. 0369
   (3R)-3-hydroxyoctanoyl-[acyl-carrier-protein] <-> trans-oct-2-enoyl-[acyl-carrier-protein] + H2O  (cytosol)

759. 0380
   trans-oct-2-enoyl-[acyl-carrier-protein] + H+ + NADPH -> NADP+ + octanoyl-[acyl-carrier-protein]  (cytosol)

760. 0343
   octanoyl-[acyl-carrier-protein] + malonyl-[acyl-carrier-protein] -> [acyl-carrier-protein] + CO2 + 3-oxodecanoyl-[acyl-carrier-protein]  (cytosol)

761. 0355
   H+ + NADPH + 3-oxodecanoyl-[acyl-carrier-protein] <-> NADP+ + (3R)-3-hydroxydecanoyl-[acyl-carrier-protein]  (cytosol)

762. 0365
   (3R)-3-hydroxydecanoyl-[acyl-carrier-protein] <-> trans-dec-2-enoyl-[acyl-carrier-protein] + H2O  (cytosol)

763. 0366
   trans-dec-2-enoyl-[acyl-carrier-protein] <-> cis-dec-3-enoyl-[acyl-carrier-protein]  (cytosol)

764. 0381
   H+ + NADPH + trans-dec-2-enoyl-[acyl-carrier-protein] -> NADP+ + decanoyl-[acyl-carrier-protein]  (cytosol)

765. 0341
   butyryl-[acyl-carrier-protein] + malonyl-[acyl-carrier-protein] -> 3-oxohexanoyl-[acyl-carrier-protein] + [acyl-carrier-protein] + CO2  (cytosol)

766. 0353
   H+ + 3-oxohexanoyl-[acyl-carrier-protein] + NADPH <-> NADP+ + (3R)-3-hydroxyhexanoyl-[acyl-carrier-protein]  (cytosol)

767. 0368
   (3R)-3-hydroxyhexanoyl-[acyl-carrier-protein] <-> H2O + trans-hex-2-enoyl-[acyl-carrier-protein]  (cytosol)

768. 0379
   H+ + NADPH + trans-hex-2-enoyl-[acyl-carrier-protein] -> NADP+ + hexanoyl-[acyl-carrier-protein]  (cytosol)

769. 0352
   H+ + NADPH + acetoacetyl-[acyl-carrier-protein] <-> NADP+ + (3R)-3-hydroxybutanoyl-[acyl-carrier-protein]  (cytosol)

770. 0367
   (3R)-3-hydroxybutanoyl-[acyl-carrier-protein] <-> H2O + crotonyl-[acyl-carrier-protein]  (cytosol)

771. 0378
   H+ + NADPH + crotonyl-[acyl-carrier-protein] -> NADP+ + butyryl-[acyl-carrier-protein]  (cytosol)

772. 0298
   H2O + 1-hexadecanoyl-sn-glycero-3-phosphocholine -> hexadecanoate + sn-glycero-3-phosphocholine  (cytosol)

773. 0294
   sn-glycero-3-phosphocholine + H2O -> choline + sn-glycerol-3-pi  (cytosol)

774. 0798
   ATP + choline -> 2 H+ + phosphoryl-choline + ADP  (cytosol)

775. 0299
   2-hexadecanoyl-sn-glycero-3-phosphocholine + H2O -> hexadecanoate + sn-glycero-3-phosphocholine  (cytosol)

776. 0083
   cobinamide + ATP -> tripi + adenosylcobinamide  (cytosol)

777. 0315
   2-octadec-9-enoyl-sn-glycero-3-phosphoetha + H2O -> 9-octadecenoate + sn-glycero-3-phosphoetha  (cytosol)

778. 0295
   sn-glycero-3-phosphoetha + H2O -> Ethanolamine + sn-glycerol-3-pi  (cytosol)

779. 0799
   ATP + Ethanolamine -> phosphoryl-etha + ADP  (cytosol)

780. 0313
   2-octadecanoyl-sn-glycero-3-phosphoetha + H2O -> sn-glycero-3-phosphoetha + octadecanoate  (cytosol)

781. 0797
   monomethyl-proline + demethylated-methyl-acceptor -> L-proline + methylated-methyl-acceptor  (cytosol)

782. 0314
   1-octadec-9-enoyl-sn-glycero-3-phosphoetha + H2O -> 9-octadecenoate + sn-glycero-3-phosphoetha  (cytosol)

783. 0311
   2-hexadec-9-enoyl-sn-glycero-3-phosphoetha + H2O -> 9-hexadecenoate + sn-glycero-3-phosphoetha  (cytosol)

784. 0312
   1-octadecanoyl-sn-glycero-3-phosphoetha + H2O -> sn-glycero-3-phosphoetha + octadecanoate  (cytosol)

785. 0310
   H2O + 1-hexadec-9-enoyl-sn-glycero-3-phosphoetha -> 9-hexadecenoate + sn-glycero-3-phosphoetha  (cytosol)

786. 0550
   H2O + N-acetyl-L-ornithine -> L-ornithine + Acetate  (cytosol)

787. 0792
   H2O + GTP -> dipi + precursor-Z  (cytosol)

788. 0308
   1-hexadecanoyl-sn-glycero-3-phosphoetha + H2O -> hexadecanoate + sn-glycero-3-phosphoetha  (cytosol)

789. 0309
   2-hexadecanoyl-sn-glycero-3-phosphoetha + H2O -> hexadecanoate + sn-glycero-3-phosphoetha  (cytosol)

790. 0304
   1-octadec-9-enoyl-sn-glycero-3-phosphocholine + H2O -> 9-octadecenoate + sn-glycero-3-phosphocholine  (cytosol)

791. 0788
   GlcNAc-1,6-anhMurNAc-L-Ala-gamma-D-Glu-DAP-D-Ala + H2O -> GlcNAc-1,6-anhMurNAc + L-Ala-gamma-D-Glu-DAP-D-Ala  (cytosol)

792. 0421
   GlcNAc-1,6-anhMurNAc + H2O <-> 1,6-anhydro-N-acetylmuramate + N-acetyl-D-glucosamine  (cytosol)

793. 0305
   H2O + 2-octadec-9-enoyl-sn-glycero-3-phosphocholine -> 9-octadecenoate + sn-glycero-3-phosphocholine  (cytosol)

794. 0302
   1-octadecanoyl-sn-glycero-3-phosphocholine + H2O -> sn-glycero-3-phosphocholine + octadecanoate  (cytosol)

795. 0303
   2-octadecanoyl-sn-glycero-3-phosphocholine + H2O -> sn-glycero-3-phosphocholine + octadecanoate  (cytosol)

796. 0300
   1-hexadec-9-enoyl-sn-glycero-3-phosphocholine + H2O -> 9-hexadecenoate + sn-glycero-3-phosphocholine  (cytosol)

797. 0301
   2-hexadec-9-enoyl-sn-glycero-3-phosphocholine + H2O -> 9-hexadecenoate + sn-glycero-3-phosphocholine  (cytosol)

798. 0579
   N-ethylglycine + H2O + O2 -> Hydrogen peroxide + etha + glyoxylate  (cytosol)

799. 0578
   H2O + O2 + sarcosine -> Hydrogen peroxide + metha + glyoxylate  (cytosol)

800. 0331
   glyc + ATP -> ADP + glyc-pi  (cytosol)

801. 0330
   1,2-dioctadec-9-enoyl-glycerol + ATP -> 1,2-dioctadec-9-enoyl-sn-glycerol-3-pi + ADP  (cytosol)

802. 0572
   H2O + glycerol-2-pi -> Phosphate + glycerol  (cytosol)

803. 0328
   ATP + 1,2-dihexadec-9-enoyl-glycerol -> 1,2-dihexadec-9-enoyl-sn-glycerol-3-pi + ADP  (cytosol)

804. 0329
   ATP + 1,2-dioctadecanoyl-glycerol -> 1,2-dioctadecanoyl-sn-glycerol-3-pi + ADP  (cytosol)

805. 0327
   ATP + 1,2-dihexadecanoyl-glycerol -> 1,2-dihexadecanoyl-sn-glycerol-3-pi + ADP  (cytosol)

806. 0569
   2 H+ + NADH + O2 + salicylate <-> NAD+ + H2O + CO2 + Catechol  (cytosol)

807. A_GAM
   ATP + H2O -> GAM + Phosphate + ADP  (cytosol)

808. 0593
   2 NO + NADPH + 2 O2 <-> NADP+ + H+ + 2 NO3-  (cytosol)

809. 0984
   H+ + NADPH + NO3- -> NADP+ + H2O + NO2-  (cytosol)

810. 0854
   O2 + 2 2-nitropropane <-> 2 H+ + 2 Acetone + 2 NO2-  (cytosol)

811. 0779
   NAD+ + isopropanol <-> H+ + Acetone + NADH  (cytosol)

812. 0594
   NADP+ + 5,6,7,8-tetrahydropteridine <-> 6,7-dihydropteridine + H+ + NADPH  (cytosol)

813. 0582
   AMP + H2O <-> adenine + D-ribose-5-pi  (periplasm)

814. 0580
   H2O + glucono-d-lactone -> D-gluconate  (periplasm)

815. 0132
   b-D-glucose-1-pi <-> b-D-glucose-6-pi  (cytosol)

816. 0561
   b-D-glucose-6-pi <-> D-myo-inositol-3-monopi  (cytosol)

817. 0571
   D-myo-inositol-3-monopi + H2O -> myo-inositol + Phosphate  (cytosol)

818. 0128
   isopropylmaleate + H2O <-> 3-isopropylmalate  (cytosol)

819. 0120
   NAD+ + 3-isopropylmalate <-> 2-isopropyl-3-oxosucc + H+ + NADH  (cytosol)

820. 0121
   2-isopropyl-3-oxosucc -> CO2 + 4-methyl-2-oxopentanoate  (cytosol)

821. 0717
   3 H2O + GTP -> dipi + form + 2,5-diamino-6-(ribosylamino)-4-(3H)-pyrimidinone-5'-pi  (cytosol)

822. 0732
   2,5-diamino-6-(ribosylamino)-4-(3H)-pyrimidinone-5'-pi + H2O -> nh3 + 5-amino-6-(5'-phosphoribosylamino)uracil  (cytosol)

823. 0733
   H+ + NADPH + 5-amino-6-(5'-phosphoribosylamino)uracil -> NADP+ + 5-amino-6-ribitylamino-2,4(1H,3H)-pyrimidinedione-5'-pi  (cytosol)

824. 0784
   5-amino-6-ribitylamino-2,4(1H,3H)-pyrimidinedione-5'-pi + H2O -> 5-amino-6-ribitylamino-2,4(1H,3H)-pyrimidinedione + Phosphate  (cytosol)

825. 0713
   H2O + deoxycytidine -> nh3 + deoxyuridine  (cytosol)

826. 0712
   cytidine + H2O -> nh3 + uridine  (cytosol)

827. 0947
   O2 + FMNH2 -> D-erythrose-4-pi + H2O + 2 dimethylbenzimidazole  (cytosol)

828. 0736
   2 Hydrogen peroxide -> 2 H2O + O2  (cytosol)

829. 0968
   O2 + D-galactose <-> D-galacto-hexodialdose + h2o2  (extra Cellular)

830. 0969
   phytoe + O2 + reduced-electron-acceptor -> phytof + 2 H2O + oxidized-electron-acceptor  (extra Cellular)

831. 0970
   phytof + O2 + reduced-electron-acceptor -> 2 H2O + oxidized-electron-acceptor + zeta-carotene  (extra Cellular)

832. 0971
   O2 + reduced-electron-acceptor + zeta-carotene -> neurosporene + 2 H2O + oxidized-electron-acceptor  (extra Cellular)

833. 0972
   neurosporene + O2 + reduced-electron-acceptor -> 2 H2O + oxidized-electron-acceptor + trans-lycopene  (extra Cellular)

834. 0966
   H2O + L-asparagine -> L-aspartate + nh3  (periplasm)

835. 0967
   2 superoxide + 2 H+ <-> h2o2 + O2  (periplasm)

836. 0759
   2 superoxide + 2 H+ -> Hydrogen peroxide + O2  (cytosol)

837. 0757
   N-formyl-L-glutamate + H2O -> form + L-glutamate  (cytosol)

838. 0991
   H+ + NADPH + O2 -> NADP+ + Hydrogen peroxide  (cytosol)

839. 0506
   H+ + NADPH -> NADP+ + tetrahydromethanopterin  (cytosol)

840. 0003
   tetrahydromethanopterin + Formaldehyde -> 5,10-methylenetetrahydromethanopterin + H2O  (cytosol)

841. 0005
   NAD+ + 5,10-methylenetetrahydromethanopterin -> H+ + 5,10-methenyltetrahydromethanopterin + NADH  (cytosol)

842. 0006
   5,10-methenyltetrahydromethanopterin + H2O <-> 5-formyltetrahydromethanopterin  (cytosol)

843. 0007
   methanofuran + 5-formyltetrahydromethanopterin -> tetrahydromethanopterin + formylmethanofuran  (cytosol)

844. 0008
   H2O + formylmethanofuran -> form + methanofuran  (cytosol)

845. 0004
   NADP+ + 5,10-methylenetetrahydromethanopterin -> H+ + NADPH + 5,10-methenyltetrahydromethanopterin  (cytosol)

846. 0988
   H+ + NADPH + 5-dehydro-D-gluconate <-> NADP+ + D-gluconate  (cytosol)

847. 0145
   ATP + D-gluconate -> 6-phospho-D-gluconate + ADP  (cytosol)

848. 0777
   polypi(n) + H2O -> polypi(n-1) + Phosphate  (cytosol)

849. 0762
   2-hydroxychromene-2-carboxylate -> trans-O-hydroxybenzylidenepyr  (cytosol)

850. 0812
   5-carboxymethyl-2-hydroxymuconate -> 5-carboxy-2-oxohept-3-enedioate  (cytosol)

851. 0811
   5-carboxy-2-oxohept-3-enedioate -> 2-hydroxyhepta-2,4-dienedioate + CO2  (cytosol)

852. 0813
   NADH + oxidized-rubredoxin <-> NAD+ + reduced-rubredoxin  (cytosol)

853. 0802
   H2O + nigerose <-> 2 D-glucose  (cytosol)

854. 0065
   ATP + D-glucose -> D-glucose-6-pi + ADP  (cytosol)

855. 0800
   dihydrouracil + H2O -> 3-ureidopropionate  (cytosol)

856. 1006
   NAD+ + ATP -> NADP+ + ADP  (cytosol)

857. 1001
   ATP -> dipi + adenylated-thiS  (cytosol)

858. 0154
   ADP-glucose <-> (1,4-alpha-D-glucosyl)(n+1) + ADP  (cytosol)

859. 0155
   (1,4-alpha-D-glucosyl)(n+1) <-> Glycogen  (cytosol)

860. 0158
   Glycogen + Phosphate <-> D-glucose-1-pi + limit-dextrin  (cytosol)

861. 0133
   UTP + D-glucose-1-pi -> dipi + UDP-glucose  (cytosol)

862. 0583
   UDP-glucose + ceramide <-> D-glucosyl-ceramide + UDP  (cytosol)

863. 0135
   2 NAD+ + H2O + UDP-glucose <-> 2 H+ + UDP-glucuronate + 2 NADH  (cytosol)

864. 0196
   UDP-glucuronate <-> UDP-L-iduronate  (cytosol)

865. 0134
   UDP-glucose <-> UDP-galactose  (cytosol)

866. 0153
   UDP-glucose -> (1,4-beta-D-glucosyl)(n+1) + UDP  (cytosol)

867. 1005
   debranched-limit-dextrin + Phosphate <-> D-glucose-1-pi  (cytosol)

868. 0156
   limit-dextrin -> limit-dextrin-with-short-branches  (cytosol)

869. 0157
   H2O + limit-dextrin-with-short-branches -> b-D-glucose + debranched-limit-dextrin  (cytosol)

870. 0159
   debranched-limit-dextrin + H2O -> b-D-glucose  (cytosol)

871. 0555
   b-D-glucose + ATP -> b-D-glucose-6-pi + ADP  (cytosol)

872. 0623
   H2O + limit-dextrin -> maltotetraose + debranched-limit-dextrin  (cytosol)

873. 0167
   (1,4-alpha-D-glucosyl)(n+1) + H2O -> (1,4-alpha-D-glucosyl)(x) + short-glucan(y)  (cytosol)

874. 0979
   short-glucan(y) + H2O -> b-D-glucose  (cytosol)

875. 0152
   maltooligosyl-trehalose -> maltodextrin + trehalose  (cytosol)

876. 0146
   D-galactose <-> b-D-galactose  (periplasm)

877. 1024
   oxidized-amicyanin + etha + H2O <-> nh3 + acetaldehyde + reduced-amicyanin  (periplasm)

878. 1023
   3-O-b-D-galactopyranosyl-D-arabinono-1,4-lactone + H2O -> 3-O-b-D-galactopyranosyl-D-arabinonate  (periplasm)

879. 0175
   malonate -> Acetate + CO2  (cytosol)

880. 1021
   2-deoxy-D-ribono-1,4-lactone + H2O -> 2-deoxy-D-ribonate  (periplasm)

881. 0174
   CoA + ATP + propanoate -> AMP + dipi + propionyl-CoA  (cytosol)

882. 1019
   D-ribono-1,4-lactone + H2O -> D-ribonate  (periplasm)

883. 1017
   H2O + D-xylono-1,4-lactone -> D-xylonate  (periplasm)

884. 1015
   L-lyxono-1,4-lactone + H2O -> L-lyxonate  (periplasm)

885. 1013
   L-arabinono-1,4-lactone + H2O -> L-arabinonate  (periplasm)

886. 1012
   D-arabinono-1,4-lactone + H2O -> D-arabinonate  (periplasm)

887. 0194
   shikimate + ATP <-> shikimate-3-pi + ADP  (cytosol)

888. 0192
   NAD+ + L-arogenate -> H+ + L-tyrosine + NADH + CO2  (cytosol)

889. 0679
   pyridoxal + ATP -> pyridoxal-5'-pi + ADP  (cytosol)

890. 0676
   4-maleyl-acac -> 4-fumaryl-acac  (cytosol)

891. 0661
   4-fumaryl-acac + H2O -> Fumarate + Acetoacetate  (cytosol)

892. 0677
   H+ + NADH + UQ -> UQH2 + NAD+  (cytosol)

893. 0675
   oxidized-amicyanin + metha + H2O -> fald + nh3 + reduced-amicyanin  (periplasm)

894. 0669
   glutathione-disulfide + H+ + NADPH -> NADP+ + 2 glutathione  (cytosol)

895. 0660
   creatinine + H2O <-> creatine  (cytosol)

896. 0440
   NADP+ + H2O + succ-semialdehyde -> H+ + NADPH + Succinate  (cytosol)

897. 0682
   L-Ala-?-D-Glu <-> L-Ala-L-Glu  (cytosol)

898. 0680
   pyridoxamine + ATP <-> pyridoxamine-5'-pi + ADP  (cytosol)

899. 0476
   AMP + ATP <-> 2 ADP  (cytosol)

900. 0235
   H2O + formamide -> form + nh3  (cytosol)

901. 0232
   H2O + 2-phosphoglyclt -> Phosphate + Glycolate C2H3O3  (cytosol)

902. 0467
   GDP + ATP -> GTP + ADP  (cytosol)

903. 0460
   ATP + UDP -> UTP + ADP  (cytosol)

904. 0491
   UTP + H2O -> dipi + UMP  (cytosol)

905. 0251
   O-phospho-D-serine + H2O -> D-serine + Phosphate  (cytosol)

906. 0489
   H2O + GTP -> dipi + GMP  (cytosol)

907. 0487
   ATP + H2O -> AMP + dipi  (cytosol)

908. 0481
   ATP + CMP <-> ADP + CDP  (cytosol)

909. 0461
   ATP + CDP -> CTP + ADP  (cytosol)

910. 0240
   H2O + O2 + sarcosine -> Hydrogen peroxide + Formaldehyde + glycine  (cytosol)

911. 0837
   NADP+ + H2O + saccharopine -> H+ + NADPH + L-glutamate + 2-aminoadipate-6-semialdehyde  (cytosol)

912. 0615
   ATP + cob(I)alamin -> H+ + tripi + coenzyme-B12  (cytosol)

913. 0849
   NAD+ + (R)-malate -> H+ + Pyruvate + NADH + CO2  (cytosol)

914. 0847
   NAD+ + L-tartrate <-> H+ + NADH + 2-hydroxy-3-oxosucc  (cytosol)

915. 0848
   L-tartrate -> CO2 + D-glycerate  (cytosol)

916. 0602
   N-cyclohexylformamide <-> H2O + cyclohexyl-isocyanide  (cytosol)

917. NGAM
   ATP + H2O -> Phosphate + ADP  (cytosol)

918. 0635
   2 H+ + N-ethylmaleimide <-> N-ethylsuccinimide  (cytosol)

919. 0630
   trans-dienelactone + H2O -> 2-maleylac + H+  (cytosol)

920. 0870
   2 NADPH + O2 + Cr6+ -> 2 NADP+ + Hydrogen peroxide + Cr3+  (cytosol)

921. 0871
   2 H2O + indole-3-acetonitrile -> H+ + nh3 + indole-3-ac  (cytosol)

922. 0629
   cis-dienelactone + H2O -> 2-maleylac + H+  (cytosol)

923. 0869
   H+ + 2,5-didehydro-D-gluconate + NADPH <-> NADP+ + 2-keto-L-gluconate  (cytosol)

924. 0628
   2-chloro-cis-dienelactone + H2O -> H+ + 2-chloromaleylac  (cytosol)

925. 0626
   H2O + (S)-ureidoglyclt -> 2 nh3 + CO2 + glyoxylate  (cytosol)

926. 0868
   H+ + ethyl-2-methylacac + NADPH <-> NADP+ + ethyl-(2R)-methyl-(3S)-hydroxybutanoate  (cytosol)

927. 0865
   reduced-glutaredoxin + arsenate -> oxidized-glutaredoxin + arsenite + H2O  (cytosol)

928. 0866
   NAD+ + H2O + phosphonate <-> H+ + NADH + Phosphate  (cytosol)

929. 0621
   NADP+ + (S)-3-hydroxybutanoyl-CoA -> H+ + NADPH + acetoacetyl-CoA  (cytosol)

930. 0419
   N-acetyl-D-glucosamine-6-pi + H2O -> Acetate + D-glucosamine-6-pi  (cytosol)

931. 0409
   cyanide + 3-mercaptopyr -> Pyruvate + thiocyanate  (cytosol)